698955.3 (emmamglass/bacterialvaginosis_interactions): Citrate cycle (TCA cycle)
Organism: Gardnerella vaginalis 55152
3 reactions and 3 genes.
The model file names no subsystems; reactions are grouped by the subsystem or pathway that their identifiers have in BiGG, VMH, KEGG or MetaCyc, so a group may be only a fragment of its pathway.
Identifiers like gvg:HMPREF0421_20564 are KEGG genes, often of other species, which seem to stand in for this genome's matching genes.

reaction | equation | compartment | EC | gene rule | PMID
rxn30643_c: Complex_II | Succinate + Q ⇌ Fumarate + QH2 | cytosol | 1.3.5.1 | gvg:HMPREF0421_20564 or gvh:HMPREF9231_0611 | -
rxn33856_c: Fumarate Hydratase | L-Malate ⇌ H2O + Fumarate | cytosol | 4.2.1.2 | ccv:CCV52592_0433 | -
rxn00257_c: Acetyl-Coa:Oxaloacetate C-Acetyltransferase [(Pro-S)-Carboxymethyl-Forming, Adp-Phosphorylating] | ATP + CoA + Citrate ⇌ ADP + Phosphate + Acetyl-CoA + Oxaloacetate | cytosol | 2.3.3.8 | - | -

Genes: gvg:HMPREF0421_20564, gvh:HMPREF9231_0611, ccv:CCV52592_0433